Generated from BioCyc Pathway/Genome Database (SystemsBioinformatics/pub-data): PLPSAL-PWY, PWY0-845
Organism: Lactiplantibacillus plantarum WCFS1
4 reactions and 1 gene.

- ATP + pyridoxamine → H+ + ADP + pyridoxamine 5'-phosphate in the CCO-CYTOSOL. ATP:pyridoxal 5'-phosphotransferase (EC 2.7.1.35), encoded by lp_0863. BIOCYC: PYRAMKIN-RXN
- oxygen + pyridoxamine 5'-phosphate + H2O → hydrogen peroxide + ammonium + pyridoxal 5'-phosphate in the CCO-CYTOSOL. Pyridoxamine-5'-phosphate:oxygen oxidoreductase (deaminating) (EC 1.4.3.5), no gene assigned. BIOCYC: PMPOXI-RXN
- pyridoxal + ATP → pyridoxal 5'-phosphate + H+ + ADP in the CCO-CYTOSOL. ATP:pyridoxal 5'-phosphotransferase (EC 2.7.1.35), encoded by lp_0863. BIOCYC: PYRIDOXKIN-RXN
- pyridoxine + ATP → pyridoxine 5'-phosphate + H+ + ADP in the CCO-CYTOSOL. ATP:pyridoxal 5'-phosphotransferase (EC 2.7.1.35), encoded by lp_0863. BIOCYC: PNKIN-RXN